2026097.4 (emmamglass/bacterialvaginosis_interactions), a genome-scale metabolic model of Bifidobacteriaceae bacterium VN002: subsystems with one or two reactions
The model file names no subsystems; reactions are grouped by the subsystem or pathway that their identifiers have in BiGG, VMH, KEGG or MetaCyc, so a group may be only a fragment of its pathway.
Gene identifiers with a prefix, such as gva:HMPREF0424_0790, appear to be sequence matches in KEGG and can belong to other species.

- UTP + Glucose-1-phosphate <=> UDP-glucose + PPi in the cytosol. GALU (EC 2.7.7.9), encoded by gva:HMPREF0424_0790 or gvh:HMPREF9231_0746.
- 2-Dehydro-3-deoxy-D-xylonate <=> Pyruvate + Glycolaldehyde in the cytosol. 2-Dehydro-3-Deoxy-D-Pentonate Glycolaldehyde-Lyase (Pyruvate-Forming) (EC 4.1.2.28), encoded by est:DN752_12410 or gvh:HMPREF9231_0874 or gvg:HMPREF0421_20691.
Subsystem: Pentose and glucuronate interconversions

- Glyceraldehyde3-phosphate + Glycerone-phosphate <=> D-fructose-1,6-bisphosphate in the cytosol. Fructose-Bisphosphate Aldolase, Putative (EC 4.1.2.13), encoded by gvg:HMPREF0421_20056.
- CO2 + 3 H+ + Reducedferredoxin <=> CO + H2O + Oxidizedferredoxin in the cytosol. carbon-monoxide,water:ferredoxin oxidoreductase (EC 1.2.7.4), encoded by cthm:CFE_0172.
Subsystem: Methane metabolism

- Chloroacetic acid + H2O <=> Cl- + Glycolate + H+ in the cytosol. Chloroacetic acid halidohydrolase (EC 3.8.1.2, 3.8.1.3), encoded by gvg:HMPREF0421_20683.
Subsystem: Chlorocyclohexane and chlorobenzene degradation

- ribose-5-phosphate + Aminofructose 6-phosphate <=> Iminoerythrose 4-phosphate + Sedoheptulose7-phosphate in the cytosol. 1-deoxy-1-imino-D-erythrose 4-phosphate synthase (EC 2.2.1.1), encoded by apv:Apar_0129 or gva:HMPREF0424_0902.
Subsystem: Biosynthesis of ansamycins

- Selenide + O-Acetyl-L-serine <=> Selenocysteine + Acetate in the cytosol. O3-Acetyl-L-serine acetate-lyase (adding hydrogen sulfide) (EC 2.5.1.47), encoded by pfla:Pflav_073950 or gvg:HMPREF0421_21031.
Subsystem: superpathway of seleno-compound metabolism

- R-S-Cysteinylglycine + H2O <=> Glycine + R-S-Alanine in the cytosol. Cytosol Aminopeptidase (EC 3.4.11.1, 3.4.11.2, 3.4.11.23), encoded by gvg:HMPREF0421_21190.
- Cys-Gly + H2O <=> Glycine + L-Cysteine in the cytosol. L-cysteinylglycine dipeptidase (EC 3.4.11.1, 3.4.11.2, 3.4.11.23), encoded by gvg:HMPREF0421_21190.
Subsystem: Glutathione metabolism

- 2 Acetyl-CoA <=> CoA + Acetoacetyl-CoA in the cytosol. Acetyl-Coa C-Acyltransferase, Putative / 3-Ketoacyl-Coa Thiolase, Putative (EC 2.3.1.9), encoded by gvh:HMPREF9231_0432.
- 1-Alcohol + NAD <=> RCHO + NADH + H+ in the cytosol. primary_alcohol:NAD+ oxidoreductase (EC 1.1.1.1, 1.1.1.71), encoded by gvh:HMPREF9231_0240 or gvg:HMPREF0421_20841.
Subsystem: Fatty Acid Degradation

- Butyryl-CoA + Acetyl-CoA <=> 3-Oxohexanoyl-CoA + CoA in the cytosol. Acetyl-Coa C-Acyltransferase, Putative / 3-Ketoacyl-Coa Thiolase, Putative (EC 2.3.1.16, 2.3.1.9), encoded by gvh:HMPREF9231_0432.
Subsystem: Fatty acid elongation

- Ethyne + H2O + ATP + H+ + Reducedferredoxin <=> Ethylene + ADP + Phosphate + Oxidizedferredoxin in the cytosol. Reduced Ferredoxin:Acetylene Oxidoreductase (Atp-Hydrolysing) (EC 1.18.6.1), encoded by cyp:PCC8801_1785.
- cis-3-Chloro-2-propene-1-ol + NAD <=> cis-3-Chloroallyl aldehyde + NADH + H+ in the cytosol. cis-3-Chloro-2-propene-1-ol:NAD+ oxidoreductase (EC 1.1.1.1), encoded by gvh:HMPREF9231_0240 or gvg:HMPREF0421_20841.
Subsystem: Chloroalkane and chloroalkene degradation

- BIOT + ATP => Biotinyl-5-AMP + PPi in the cytosol. Biotin:CoA ligase (AMP-forming) (EC 6.2.1.11, 6.3.4.10, 6.3.4.11), encoded by dga:DEGR_01000 or gvh:HMPREF9231_1192.
- Apo-[carboxylase] + Biotinyl-5-AMP <=> Holo-[carboxylase] + AMP + 2 H+ in the cytosol. Biotinyl-5'-AMP:apo-[carboxylase] ligase (AMP-forming) (EC 6.3.4.10, 6.3.4.11, 6.3.4.15), encoded by dga:DEGR_01000 or gvh:HMPREF9231_1192.
Subsystem: Biotin metabolism

- Estrone 3-sulfate + H2O => Estrone + Sulfate + H+ in the cytosol. Estrone 3-sulfate sulfohydrolase (EC 3.1.6.1, 3.1.6.2), encoded by vir:X953_15095.
Subsystem: Steroid hormone biosynthesis

- H2O + Acetyl-CoA + Acetoacetyl-CoA => HMG-CoA + CoA + H+ in the cytosol. Hydroxymethylglutaryl Coa Synthase, Mitochondrial (EC 2.3.3.10, 4.1.3.5), encoded by gvh:HMPREF9231_0430.
Subsystem: Synthesis and degradation of ketone bodies

- L-Alanine <=> D-Alanine in the cytosol. ALAR (EC 5.1.1.1), encoded by gvg:HMPREF0421_20911 or rrs:RoseRS_2559.
- ATP + 2 D-Alanine => Ala-Ala + ADP + Phosphate + H+ in the cytosol. ALAALAr (EC 6.3.2.4), encoded by gvh:HMPREF9231_1243.
Subsystem: D-Alanine metabolism

- H+ + H2CO3 <=> H2O + CO2 in the cytosol. Carbonic acid hydro-lyase (EC 4.2.1.1), encoded by gvh:HMPREF9231_0030.
Subsystem: cyanate degradation

- ATP + Acetate <=> Acetylphosphate + ADP in the cytosol. Acetate Kinase (Ec:2.7.2.1) (EC 2.7.2.15), encoded by gvh:HMPREF9231_0976.
- Cysteamine + O2 <=> H+ + Hypotaurine in the cytosol. Cysteamine:oxygen oxidoreductase (EC 1.13.11.19), no gene assigned.
Subsystem: Taurine and hypotaurine metabolism

- Glu-tRNA(Gln) + H2O + ATP + L-Glutamine <=> Gln-tRNA(Gln) + ADP + Phosphate + L-Glutamate + H+ in the cytosol. Glu-Trna(Gln):L-Glutamine Amido-Ligase(Adp-Forming) (EC 6.3.5.7), encoded by gvg:HMPREF0421_20065 or gva:HMPREF0424_0106 or gvg:HMPREF0421_20064.
- Asn-tRNA(Asn) + ADP + Phosphate + L-Glutamate + 2 H+ <=> Asp-tRNA(Asn) + H2O + ATP + L-Glutamine in the cytosol. Asp-tRNA(Asn):L-glutamine amido-ligase (ADP-forming) (EC 6.3.5.6), encoded by gvg:HMPREF0421_20065 or gva:HMPREF0424_0106 or gvg:HMPREF0421_20064.
Subsystem: Aminoacyl-tRNA biosynthesis

- Acrylamide + H2O => Acrylate + NH3 in the cytosol. Acrylamidase (EC 3.5.1.4), encoded by lagg:B0E33_10030 or vei:Veis_0353.
Subsystem: Styrene degradation

- Indole-3-acetamide + H2O => Indoleacetate + NH3 in the cytosol. Indole Acetamide Hydrolase (EC 3.5.1.4), encoded by lagg:B0E33_10030 or vei:Veis_0353.
- Serotonin + Acetyl-CoA => N-Acetylserotonin + CoA + H+ in the cytosol. Acetyl-CoA:aralkylamine N-acetyltransferase (EC 2.3.1.87), encoded by sff:FOB90_08355.
Subsystem: Tryptophan metabolism

- GDP-mannose + Dolichyl phosphate + H+ <=> Dolichyl phosphate D-mannose + GDP in the cytosol. GDPmannose:dolichyl-phosphate O-beta-D-mannosyltransferase (EC 2.4.1.83), encoded by clg:Calag_0379.
Subsystem: N-Glycan biosynthesis

- (2-Naphthyl)methanol + NAD <=> 2-Naphthaldehyde + NADH + H+ in the cytosol. Alcohol:Nad+ Oxidoreductase (EC 1.1.1.1), encoded by gvh:HMPREF9231_0240 or gvg:HMPREF0421_20841.
- 1-Naphthalenemethanol + NAD <=> 1-Naphthaldehyde + NADH + H+ in the cytosol. 1-Hydroxymethylnaphthalene:Nad+ Oxidoreductase (EC 1.1.1.1), encoded by gvh:HMPREF9231_0240 or gvg:HMPREF0421_20841.
Subsystem: Naphthalene degradation

- Molybdate + 5'-O-{[({[(5aR,8R,9aR)-2-amino-4-oxo-6-sulfanyl-7-sulfido-3,5,5a,8,9a,10-hexahydro-4H-pyrano[3,2-g]pteridin-8-yl]methoxy}phosphinato)oxy]phosphinato}adenosine + H+ <=> Mo-molybdopterin + H2O + AMP in the cytosol. Adenylyl-Molybdopterin:Molybdate Molybdate Transferase (Amp-Forming) (EC 2.10.1.1), encoded by lxl:KDY119_02433 or aai:AARI_04680 or iva:Isova_2221.
Subsystem: molybdenum cofactor biosynthesis

- NADPH + FMN + H+ <=> FMNH2 + NADP in the cytosol. FMN reductase (EC 1.5.1.-, 1.5.1.29, 1.5.1.38), encoded by gvh:HMPREF9231_0112.
Subsystem: Butirosin and neomycin biosynthesis

- UDP-N-acetylglucosamine + Undecaprenylphosphate <=> Undecaprenyl diphospho N-acetyl-glucosamine + UMP in the cytosol. Udp-N-Acetyl-D-Glucosamine:Undecaprenyl-Phosphate N-Acetyl-D-Glucosamine Phosphotransferase (EC 2.7.8.33), encoded by gvg:HMPREF0421_20944.
Subsystem: enterobacterial common antigen biosynthesis

- Inositol 1-phosphate + H2O => L-Inositol + Phosphate in the cytosol. 1D-myo-Inositol 1-phosphate phosphohydrolase (EC 3.1.3.25), encoded by gvg:HMPREF0421_20796.
- Inositol 4-phosphate + H2O => Phosphate + L-Inositol in the cytosol. 1D-myo-Inositol 4-phosphate phosphohydrolase (EC 3.1.3.25), encoded by gvg:HMPREF0421_20796.
Subsystem: Inositol phosphate metabolism

- GM2 + H2O <=> N-Acetyl-beta-D-galactosamine + GM3 in the cytosol. N-Acetyl-D-galactosaminyl-(N-acetylneuraminyl)-D-galactosyl-D- glucosylceramide N-acetylhexosaminohydrolase (EC 3.2.1.52), encoded by gdj:Gdia_1396 or acel:acsn021_26320.
Subsystem: Glycosphingolipid biosynthesis - ganglio series

- H2O + H+ + 5-Methylthioadenosine <=> 5'-Deoxy-5'-methylthioinosine + NH3 in the cytosol. S-Methyl-5'-Thioadenosine Amidohydrolase (EC 3.5.4.31), encoded by mew:MSWAN_0085.
Subsystem: S-methyl-5'-thioadenosine degradation III

- imidazole acetol-phosphate + L-Glutamate <=> L-histidinol-phosphate + 2-Oxoglutarate in the cytosol. 5-Amino-2-oxopentanoate:2-oxoglutarate aminotransferase (EC 2.6.1.9), encoded by gvh:HMPREF9231_0222.
Subsystem: Histidine metabolism

- (4S,7R)-4-Isopropenyl-7-methyl-2-oxo-oxepanone + H2O => (3S)-6-Hydroxy-3-isopropenyl-heptanoate + H+ in the cytosol. 4-isopropenyl-7-methyloxepan-2-one lactonohydrolase (EC 3.1.1.83), encoded by lmoi:VV02_08280.
Subsystem: Limonene and pinene degradation

- 2-Oxepanone + H2O => 6-Hydroxyhexanoate + H+ in the cytosol. epsilon-Caprolactone lactonohydrolase (EC 3.1.1.-, 3.1.1.17), encoded by lmoi:VV02_08280.
Subsystem: Caprolactam degradation

- Chloral hydrate + NADH + H+ <=> Trichloroethanol + H2O + NAD in the cytosol. Trichloroethanol:NAD+ oxidoreductase (EC 1.1.1.1), encoded by gvg:HMPREF0421_20841.
Subsystem: Metabolism of xenobiotics by cytochrome P450

- Retinol + NAD <=> Retinal + NADH + H+ in the cytosol. Retinol Dehydrogenase (EC 1.1.1.1, 1.1.1.105), encoded by gvg:HMPREF0421_20841.
Subsystem: Retinol metabolism

- Alkanesulfonate + O2 + FMNH2 <=> H2O + FMN + Sulfite + RCHO in the cytosol. alkanesulfonate, reduced-FMN:oxygen oxidoreductase (EC 1.14.14.5), encoded by pam:PANA_1376.
- 3-phosphoadenylylsulfate + trdrd <=> Adenosine 3-5-bisphosphate + H+ + Sulfite + trdox in the cytosol. Adenosine 3',5'-Bisphosphate,Sulfite:Oxidized-Thioredoxin Oxidoreductase (3'-Phosphoadenosine-5'-Phosphosulfate -Forming) (EC 1.8.4.8), no gene assigned.
Subsystem: Sulfur metabolism

- H2O + (R)-Prunasin <=> Mandelonitrile + ALPHA-D-GLUCOSE in the cytosol. (R)-Prunasin beta-D-glucohydrolase (EC 3.2.1.118), encoded by now:GBF35_11770.
- (R)-Prunasin + ALPHA-D-GLUCOSE <=> (R)-Amygdalin + H2O in the cytosol. amygdalin beta-glucosidase (EC 3.2.1.117), encoded by now:GBF35_11770.
Subsystem: Cyanoamino acid metabolism

- beta-D-Glucosyl-2-coumarinate + H2O <=> 2-Coumarinate + beta-D-Glucose in the cytosol. Beta-D-Glucosyl-2-Coumarinate Glucohydrolase (EC 3.2.1.21), encoded by now:GBF35_11770.
Subsystem: Phenylpropanoid biosynthesis

- 3-Ketolactose + H2O <=> 3-Keto-beta-D-galactose + beta-D-Glucose in the cytosol. 3-Ketolactose Hydrolase (EC 3.2.1.23), encoded by lrs:PX52LOC_03356 or bbi:BBIF_0507.
Subsystem: lactose degradation II

- L-Ascorbate + Protein N-pros-phosphohistidine <=> L-Ascorbate 6-phosphate + Protein histidine in the cytosol. rxn07486 (EC 2.7.1.69), encoded by gvh:HMPREF9231_0676.
Subsystem: Ascorbate and aldarate metabolism

- Cellotetraose + 3 H2O <=> 4 D-Glucose in the cytosol. rxn46555_c, no gene assigned.
Subsystem: cellulose degradation I (cellulosome)

- NADH-P-OR-NOP + 2 Farnesyldiphosphate <=> Supraene + NAD(P)+ + 2 PPi + H+ in the cytosol. squalene synthase (EC 2.5.1.21), no gene assigned.
Subsystem: superpathway of ergosterol biosynthesis I

- 6 Oxidized-ferredoxins + 3 H2O + H2S <=> 6 Reduced-ferredoxins + 6 H+ + Sulfite in the cytosol. SULFITE-REDUCTASE-FERREDOXIN-RXN (EC 1.8.7.1), no gene assigned.
Subsystem: assimilatory sulfate reduction II

- 3 H+ + H2S + L-Aspartate4-semialdehyde + 2 Reduced-ferredoxins <=> H2O + Homocysteine + 2 Oxidized-ferredoxins in the cytosol. rxn41427_c (EC 2.8.1.m), no gene assigned.
Subsystem: L-methionine biosynthesis IV (archaea)

- UDP-N-acetyl-D-mannosamine + Undecaprenyl diphospho N-acetyl-glucosamine <=> N-Acetyl-beta-D-mannosaminyl-1,4-N-acetyl-D- glucosaminyldiphosphoundecaprenol + UDP in the cytosol. Udp-N-Acetyl-D-Mannosamine:N-Acetyl-Beta-D-Glucosaminyldiphosphoundecaprenol Beta-1,4-N-Acetylmannosaminyltransferase (EC 2.4.1.187), no gene assigned.
Subsystem: poly(ribitol phosphate) wall teichoic acid biosynthesis I (B. subtilis)

- fructoselysine + ATP <=> Fructoselysine 6-phosphate + ADP + H+ in the cytosol. rxn11510 (EC 2.7.1.-, 2.7.1.218), no gene assigned.
- Fructoselysine 6-phosphate + H2O <=> L-Lysine + beta-D-Glucose 6-phosphate in the cytosol. R08125 (EC 3.5.-.-), no gene assigned.
Subsystem: fructoselysine and psicoselysine degradation

- (2S)-2,3-bis{[(3R,7R,11R)-3,7,11,15-tetramethylhexadecyl]oxy}propyl phosphate + 16 Oxidized-ferredoxins <=> 2,3-Bis-O-(geranylgeranyl)glycerol 1-phosphate + 16 H+ + 16 Reduced-ferredoxins in the cytosol. rxn45744_c, no gene assigned.
- 8 NAD(P)+ + (2S)-2,3-bis{[(3R,7R,11R)-3,7,11,15-tetramethylhexadecyl]oxy}propyl phosphate <=> 8 H+ + 2,3-Bis-O-(geranylgeranyl)glycerol 1-phosphate + 8 NADH-P-OR-NOP in the cytosol. rxn46348_c (EC 1.3.1.101), no gene assigned.
Subsystem: archaetidylserine and archaetidylethanolamine biosynthesis

- L-2,4-Diaminobutyrate + 2 N5-formyl-N5-hydroxy-L-ornithine + 11 ATP + L-Glutamate + L-Lysine + L-Arginine + 2 L-Serine + L-Tyrosine + 2 L-Threonine <=> ferribactin + H2O + 11 PPi + 11 AMP + 22 H+ in the cytosol. rxn42091_c, no gene assigned.
- 2 N5-formyl-N5-hydroxy-L-ornithine + L-Glutamate + L-Lysine + L-Arginine + 2 L-Serine + L-Tyrosine + 2 L-Threonine + L-2,4-Diaminobutyrate <=> ferribactin + 12 H2O in the cytosol. RXN-11126, no gene assigned.
Subsystem: pyoverdine I biosynthesis

- Dehydrosqualene => 4,4'-Diaponeurosporene + 6 H+ in the cytosol. 4,4'-Diapophytoene:Fad Oxidoreductase (EC 1.3.8.2), no gene assigned.
- 3 FADH2 + 4,4'-Diaponeurosporene => 3 FAD + Dehydrosqualene in the cytosol. 4,4'-Diapophytoene:Fad Oxidoreductase (EC 1.3.8.o), no gene assigned.
Subsystem: Carotenoid biosynthesis

- 3 O2 + ProtoporphyrinogenIX <=> 3 H2O2 + Protoporphyrin in the cytosol. HemG (EC 1.3.3.4), no gene assigned.
Subsystem: superpathay of heme b biosynthesis from glutamate

- Hypotaurine + Pyruvate <=> 2-sulfinoacetaldehyde + L-Alanine in the cytosol. rxn42436_c (EC 2.6.1.77), no gene assigned.
- 2-sulfinoacetaldehyde + H2O <=> Acetaldehyde + Sulfite in the cytosol. rxn44232_c, no gene assigned.
Subsystem: hypotaurine degradation

- strcoa + Glycerol-3-phosphate <=> 1-octadecanoyl-sn-glycerol 3-phosphate + CoA in the cytosol. Acyl-Coa:Sn-Glycerol-3-Phosphate 1-O-Acyltransferase (EC 2.3.1.15), no gene assigned.
Subsystem: superpathway of phospholipid biosynthesis I (bacteria)

- O2 + 3 H+ + Anthranilate + NADH-P-OR-NOP <=> CO2 + NH3 + Catechol + NAD(P)+ in the cytosol. Anthranilate Hydroxylase (EC 1.14.12.1), no gene assigned.
Subsystem: indole-3-acetate degradation

- H2O + ATP + 7 H+ + N2 + 6 Reduced-flavodoxins <=> ADP + Phosphate + 2 NH3 + 6 Oxidized-flavodoxins in the cytosol. Reduced Flavodoxin:Dinitrogen Oxidoreductase (Atp-Hydrolysing) (EC 1.19.6.1), no gene assigned.
Subsystem: nitrogen fixation II (flavodoxin)

- 2 NO <=> O2 + N2 in the cytosol. R09996, no gene assigned.
Subsystem: nitrite-dependent anaerobic methane oxidation

- 2 Fe2+ [extracellular] <=> 2 Fe2+ [cytosol]. RXN-9458.ce, no gene assigned.
Subsystem: iron reduction and absorption

- 16 H2O + 16 ATP + N2 + 8 Reduced-ferredoxins <=> 16 ADP + 16 Phosphate + 2 NH3 + 6 H+ + H2 + 8 Oxidized-ferredoxins in the cytosol. NITROGENASE-RXN (EC 1.18.6.1), no gene assigned.
Subsystem: nitrogen fixation I (ferredoxin)

- NAD + 2 H2 + 2 Oxidized-ferredoxins <=> NADH + 3 H+ + 2 Reduced-ferredoxins in the cytosol. bifurcating [FeFe] hydrogenase (EC 1.12.1.4), no gene assigned.
Subsystem: hydrogen production I